Path2Models BMID000000140611: Novobiocin biosynthesis
Organism: Thiomicrospira crunogena (strain XCL-2)
2 reactions and 5 genes.
The model assigns no subsystems; reactions are grouped by the KEGG pathway of their KEGG reaction, so a group may be only a fragment of its pathway. Arrows are two-way because the pipeline did not curate directions.

- 2-oxoglutarate + L-tyrosine zwitterion ⇌ 3-(4-hydroxyphenyl)pyruvate + L-glutamate in the intracellular. L-tyrosine:2-oxoglutarate aminotransferase (EC 2.6.1.1, 2.6.1.5, 2.6.1.57, 2.6.1.9), encoded by Tcr_1755 or Tcr_0591 or Tcr_1194.
- prephenate + NAD(+) ⇌ NADH(2-) + CO(2) + 3-(4-hydroxyphenyl)pyruvate in the intracellular. Prephenate:NAD+ oxidoreductase(decarboxylating) (EC 1.3.1.12, 1.3.1.43, 1.3.1.52), encoded by Tcr_1195 or MetaCyc_GHE8_1224_MONOMER.